Path2Models BMID000000141831: Purine metabolism
Organism: Saccharophagus degradans (strain 2-40 / ATCC 43961 / DSM 17024)
79 reactions and 131 genes.
The model assigns no subsystems; reactions are grouped by the KEGG pathway of their KEGG reaction, so a group may be only a fragment of its pathway. Arrows are two-way because the pipeline did not curate directions.

1. ATP:pyruvate 2-O-phosphotransferase, EC 2.7.1.40
   pyruvate + ATP <-> H(+) + ADP + phosphoenolpyruvate  (intracellular)
   Genes: pyk [Sde_1308] or ndk [Sde_1430] or MetaCyc_GI2M_1293_MONOMER or MetaCyc_GI2M_1328_MONOMER
   KEGG R00200

2. GTP:pyruvate 2-O-phosphotransferase, EC 2.7.1.40
   H(+) + pyruvate + GTP <-> H(+) + GDP(2-) + phosphoenolpyruvate  (intracellular)
   Genes: pyk [Sde_1308] or ndk [Sde_1430]
   KEGG R00430

3. 2'-Deoxyguanosine 5'-diphosphate:oxidized-thioredoxin 2'-oxidoreductase, EC 1.17.4.1
   thioredoxin + GDP(2-) <-> thioredoxin disulfide + H2O + dGDP  (intracellular)
   Genes: SDE_RS12860 [Sde_2458] or SDE_RS12865 [Sde_2459] or SDE_RS18095 [Sde_3460]
   KEGG R02019

4. ATP:dGMP phosphotransferase, EC 2.7.4.12, 2.7.4.8
   dGDP + ADP <-> ATP + dGMP(2-)  (intracellular)
   Genes: gmk [Sde_3695]
   KEGG R02090

5. 2'-Deoxyguanosine 5'-monophosphate phosphohydrolase, EC 3.1.3.2, 3.1.3.31, 3.1.3.5, 3.1.3.6, 3.6.1.11
   H2O + dGMP(2-) <-> 2'-deoxyguanosine + phosphate  (intracellular)
   Genes: SDE_RS08715 [Sde_1665]
   KEGG R01968

6. ATP:deoxyguanosine 5'-phosphotransferase, EC 2.7.1.113, 2.7.1.74
   H(+) + dGMP(2-) + ADP <-> ATP + 2'-deoxyguanosine  (intracellular)
   Genes: SDE_RS08715 [Sde_1665]
   KEGG R01967

7. 2'-Deoxyguanosine 5'-triphosphate diphosphohydrolase, EC 3.5.4.25, 3.6.1.-, 3.6.1.19, 3.6.1.23, 3.6.1.55, 3.6.1.56
   H2O + dGTP(3-) <-> H(+) + diphosphate(3-) + dGMP(2-)  (intracellular)
   Genes: rdgB [Sde_3647]
   KEGG R01855

8. 5-phosphoribosylamine:diphosphate phospho-alpha-D-ribosyltransferase (glutamate-amidating), EC 2.4.2.14
   H2O + L-glutamine zwitterion + 5-phosphoribosyl diphosphate <-> diphosphate(3-) + 5-phosphonato-D-ribosylaminium(1-) + L-glutamate  (intracellular)
   Genes: purF [Sde_2072] or MetaCyc_GI2M_2074_MONOMER or MetaCyc_GI2M_2109_MONOMER
   KEGG R01072

9. Xanthosine-5'-phosphate:L-glutamine amido-ligase (AMP-forming), EC 6.3.4.1, 6.3.5.2
   H2O + 5'-xanthylate(2-) + ATP + L-glutamine zwitterion <-> 2 H(+) + diphosphate(3-) + GMP(3-) + AMP + L-glutamate  (intracellular)
   Genes: guaA [Sde_1460] or MetaCyc_GI2M_1482_MONOMER
   KEGG R01231

10. 5'-Phosphoribosylformylglycinamide:L-glutamine amido-ligase (ADP-forming), EC 6.3.5.3
   H2O + ATP + L-glutamine zwitterion + N(2)-formyl-N(1)-(5-phospho-D-ribosyl)glycinamide(2-) <-> H(+) + 2-(Formamido)-N1-(5-prime-phosphoribosyl)acetamidine + ADP + L-glutamate + phosphate  (intracellular)
   Genes: purL [Sde_1478] or MetaCyc_GI2M_1500_MONOMER
   KEGG R04463

11. 2-(Formamido)-N1-(5-phosphoribosyl)acetamidine cyclo-ligase (ADP-forming), EC 6.3.3.1
   H(+) + ATP + 2-(Formamido)-N1-(5-prime-phosphoribosyl)acetamidine <-> H(+) + 5-amino-1-(5-phosphonato-D-ribosyl)imidazol-3-ium + ADP + phosphate  (intracellular)
   Genes: purM [Sde_0894] or MetaCyc_GI2M_900_MONOMER
   KEGG R04208

12. 5-amino-1-(5-phospho-D-ribosyl)imidazole:carbon-dioxide ligase (ADP-forming), EC 6.3.4.18
   2 H(+) + 5-carboxylatoamino-1-(5-O-phosphonato-D-ribosyl)imidazole(3-) + ADP + phosphate <-> ATP + 5-amino-1-(5-phosphonato-D-ribosyl)imidazol-3-ium + bicarbonate  (intracellular)
   Genes: SDE_RS14670 [Sde_2802] or MetaCyc_GI2M_2850_MONOMER
   KEGG R07404

13. 1-(5-phospho-D-ribosyl)-5-amino-4-imidazolecarboxylate carboxy-lyase, EC 4.1.1.21
   2 H(+) + 5-amino-1-(5-phosphonato-D-ribosyl)imidazole-4-carboxylate <-> CO(2) + 5-amino-1-(5-phosphonato-D-ribosyl)imidazol-3-ium  (intracellular)
   Genes: MetaCyc_GI2M_2850_MONOMER or MetaCyc_GI2M_2851_MONOMER
   KEGG R04209

14. Urea amidohydrolase, EC 3.5.1.5
   2 H(+) + urea + H2O <-> CO(2) + 2 NH4(+)  (intracellular)
   Genes: ureA [Sde_0219] or SDE_RS01175 [Sde_0220] or ureC [Sde_0221] or MetaCyc_GI2M_187_MONOMER or MetaCyc_GI2M_188_MONOMER or MetaCyc_GI2M_189_MONOMER or MetaCyc_GI2M_220_MONOMER or MetaCyc_GI2M_221_MONOMER or MetaCyc_GI2M_222_MONOMER
   KEGG R00131

15. ATP:carbamate phosphotransferase, EC 2.7.2.2
   2 H(+) + carbamoyl phosphate(2-) + ADP <-> CO(2) + NH4(+) + ATP  (intracellular)
   KEGG R00150

16. Xanthosine-5'-phosphate:ammonia ligase (AMP-forming), EC 6.3.4.1, 6.3.5.2
   2 H(+) + diphosphate(3-) + GMP(3-) + AMP <-> NH4(+) + 5'-xanthylate(2-) + ATP  (intracellular)
   Genes: guaA [Sde_1460] or MetaCyc_GI2M_1482_MONOMER
   KEGG R01230

17. IMP:NAD+ oxidoreductase, EC 1.1.1.205
   H(+) + NADH(2-) + 5'-xanthylate(2-) <-> IMP(2-) + H2O + NAD(+)  (intracellular)
   Genes: guaB [Sde_1459] or MetaCyc_GI2M_1481_MONOMER
   KEGG R01130

18. IMP:L-aspartate ligase (GDP-forming), EC 6.3.4.4
   H(+) + IMP(2-) + L-aspartate(1-) + GTP <-> 2 H(+) + GDP(2-) + N(6)-(1,2-dicarboxylatoethyl)-AMP(4-) + phosphate  (intracellular)
   Genes: SDE_RS13930 [Sde_2661] or MetaCyc_GI2M_2706_MONOMER
   KEGG R01135

19. N6-(1,2-dicarboxyethyl)AMP AMP-lyase (fumarate-forming), EC 4.3.2.2
   AMP + fumarate(2-) <-> N(6)-(1,2-dicarboxylatoethyl)-AMP(4-)  (intracellular)
   Genes: purB [Sde_1675] or MetaCyc_GI2M_1670_MONOMER or MetaCyc_GI2M_1703_MONOMER
   KEGG R01083

20. ATP:GMP phosphotransferase, EC 2.7.4.8
   H(+) + GMP(3-) + ATP <-> GDP(2-) + ADP  (intracellular)
   Genes: gmk [Sde_3695] or MetaCyc_GI2M_3712_MONOMER or MetaCyc_GI2M_3745_MONOMER
   KEGG R00332

21. polyribonucleotide:phosphate guanylyltransferase, EC 2.7.7.8
   A 3'-phosphopolynucleotide + phosphate <-> GDP(2-) + A 3'-phosphopolynucleotide  (intracellular)
   Genes: pnp [Sde_2704]
   KEGG R00439

22. polyribonucleotide:phosphate adenylyltransferase, EC 2.7.7.8
   A 3'-phosphopolynucleotide + phosphate <-> A 3'-phosphopolynucleotide + ADP  (intracellular)
   Genes: pnp [Sde_2704]
   KEGG R00437

23. ATP:polynucleotide adenylyltransferase, EC 2.7.7.19, 2.7.7.48, 2.7.7.6
   ATP + A 3'-phosphopolynucleotide <-> diphosphate(3-) + A 3'-phosphopolynucleotide  (intracellular)
   Genes: rpoB [Sde_0924] or rpoC [Sde_0925] or SDE_RS05180 [Sde_0984] or rpoZ [Sde_3696]
   KEGG R00435

24. GTP:RNA guanylyltransferase (DNA-directed), EC 2.7.7.48, 2.7.7.6
   A 3'-phosphopolynucleotide + GTP <-> diphosphate(3-) + A 3'-phosphopolynucleotide  (intracellular)
   Genes: rpoB [Sde_0924] or rpoC [Sde_0925] or SDE_RS05180 [Sde_0984] or rpoZ [Sde_3696]
   KEGG R00441

25. ATP diphosphate-lyase (cyclizing; 3',5'-cyclic-AMP-forming), EC 4.6.1.1
   ATP <-> diphosphate(3-) + 3',5'-cyclic AMP(1-)  (intracellular)
   Genes: SDE_RS18810 [Sde_3600] or MetaCyc_GI2M_1398_MONOMER or MetaCyc_GI2M_3650_MONOMER
   KEGG R00089

26. Deoxyadenosine 5'-triphosphate:DNA deoxynucleotidyltransferase (DNA-directed), EC 2.7.7.7
   diphosphate(3-) + DNA <-> dATP + DNA  (intracellular)
   Genes: dnaN [Sde_0002] or polA [Sde_0073] or dnaE [Sde_1106] or dnaX [Sde_1335] or SDE_RS07185 [Sde_1371] or SDE_RS08650 [Sde_1652] or dnaQ [Sde_2021] or holA [Sde_3310] or SDE_RS17835 [Sde_3411]
   KEGG R00375

27. ATP:dADP phosphotransferase, EC 2.7.4.6
   ATP + dADP <-> dATP + ADP  (intracellular)
   Genes: ndk [Sde_1430] or pyk [Sde_1308] or MetaCyc_GI2M_1452_MONOMER
   KEGG R01137

28. dATP:pyruvate 2-O-phosphotransferase, EC 2.7.1.40
   pyruvate + dATP <-> H(+) + dADP + phosphoenolpyruvate  (intracellular)
   Genes: pyk [Sde_1308] or ndk [Sde_1430]
   KEGG R01138

29. 2'-Deoxyadenosine 5'-diphosphate:oxidized-thioredoxin 2'-oxidoreductase, EC 1.17.4.1
   thioredoxin + ADP <-> thioredoxin disulfide + H2O + dADP  (intracellular)
   Genes: SDE_RS12860 [Sde_2458] or SDE_RS12865 [Sde_2459] or SDE_RS18095 [Sde_3460] or MetaCyc_GI2M_2496_MONOMER or MetaCyc_GI2M_2497_MONOMER or MetaCyc_GI2M_3510_MONOMER
   KEGG R02017

30. ATP:dAMP phosphotransferase, EC 2.7.4.11, 2.7.4.3
   dADP + ADP <-> ATP + dAMP  (intracellular)
   Genes: adk [Sde_2235]
   KEGG R01547

31. 2'-Deoxyadenosine 5'-monophosphate phosphohydrolase, EC 3.1.3.5
   H2O + dAMP <-> 2'-deoxyadenosine + phosphate  (intracellular)
   Genes: SDE_RS08715 [Sde_1665]
   KEGG R02088

32. ATP:deoxyadenosine 5'-phosphotransferase, EC 2.7.1.74, 2.7.1.76
   H(+) + dAMP + ADP <-> ATP + 2'-deoxyadenosine  (intracellular)
   Genes: SDE_RS08715 [Sde_1665]
   KEGG R02089

33. dGTP:pyruvate 2-O-phosphotransferase, EC 2.7.1.40
   pyruvate + dGTP(3-) <-> H(+) + dGDP + phosphoenolpyruvate  (intracellular)
   Genes: pyk [Sde_1308] or ndk [Sde_1430]
   KEGG R01858

34. ATP:dGDP phosphotransferase, EC 2.7.4.6
   H(+) + ATP + dGDP <-> dGTP(3-) + ADP  (intracellular)
   Genes: ndk [Sde_1430] or pyk [Sde_1308] or MetaCyc_GI2M_1452_MONOMER
   KEGG R01857

35. Deoxyguanosine 5'-triphosphate:DNA deoxynucleotidyltransferase (DNA-directed), EC 2.7.7.7
   diphosphate(3-) + DNA <-> dGTP(3-) + DNA  (intracellular)
   Genes: dnaN [Sde_0002] or polA [Sde_0073] or dnaE [Sde_1106] or dnaX [Sde_1335] or SDE_RS07185 [Sde_1371] or SDE_RS08650 [Sde_1652] or dnaQ [Sde_2021] or holA [Sde_3310] or SDE_RS17835 [Sde_3411]
   KEGG R00376

36. IMP:diphosphate phospho-D-ribosyltransferase, EC 2.4.2.8
   hypoxanthine + 5-phosphoribosyl diphosphate <-> diphosphate(3-) + IMP(2-)  (intracellular)
   Genes: SDE_RS09370 [Sde_1792] or MetaCyc_GI2M_1822_MONOMER
   KEGG R01132

37. Inosine 5'-monophosphate phosphohydrolase, EC 3.1.3.1, 3.1.3.31, 3.1.3.5
   inosine + phosphate <-> IMP(2-) + H2O  (intracellular)
   Genes: SDE_RS08715 [Sde_1665]
   KEGG R01126

38. Inosine 5'-triphosphate pyrophosphohydrolase, EC 3.6.1.-, 3.6.1.19, 3.6.1.8
   H2O + ITP(3-) <-> H(+) + diphosphate(3-) + IMP(2-)  (intracellular)
   Genes: mazG [Sde_2237] or rdgB [Sde_3647]
   KEGG R00720

39. IMP 1,2-hydrolase (decyclizing), EC 2.1.2.3, 3.5.4.10
   IMP(2-) + H2O <-> 5-formamido-1-(5-phospho-D-ribosyl)imidazole-4-carboxamide(2-)  (intracellular)
   Genes: purH [Sde_0806] or MetaCyc_GI2M_811_MONOMER
   KEGG R01127

40. 10-Formyltetrahydrofolate:5'-phosphoribosyl-5-amino-4-imidazolecarboxamide formyltransferase, EC 2.1.2.3
   10-formyltetrahydrofolate(2-) + 5-amino-1-(5-phospho-D-ribosyl)imidazole-4-carboxamide(2-) <-> 5-formamido-1-(5-phospho-D-ribosyl)imidazole-4-carboxamide(2-) + (6S)-5,6,7,8-tetrahydrofolate  (intracellular)
   Genes: purH [Sde_0806] or purN [Sde_0893] or MetaCyc_GI2M_811_MONOMER
   KEGG R04560

41. 5-formaminoimidazole-4-carboxamide-1-beta-D-ribofuranosyl 5'-monophosphate synthetase, EC 6.3.4.-
   ATP + 5-amino-1-(5-phospho-D-ribosyl)imidazole-4-carboxamide(2-) + formate <-> 5-formamido-1-(5-phospho-D-ribosyl)imidazole-4-carboxamide(2-) + ADP + phosphate  (intracellular)
   Genes: purH [Sde_0806]
   KEGG R06975

42. 10-Formyltetrahydrofolate:5'-phosphoribosylglycinamide formyltransferase, EC 2.1.2.2
   H(+) + N(2)-formyl-N(1)-(5-phospho-D-ribosyl)glycinamide(2-) + (6S)-5,6,7,8-tetrahydrofolate <-> 10-formyltetrahydrofolate(2-) + N(1)-(5-phospho-D-ribosyl)glycinamide(1-)  (intracellular)
   Genes: purN [Sde_0893] or purH [Sde_0806] or MetaCyc_GI2M_899_MONOMER
   KEGG R04325

43. 5-Phospho-D-ribosylamine:glycine ligase (ADP-forming), EC 6.3.4.13
   H(+) + N(1)-(5-phospho-D-ribosyl)glycinamide(1-) + ADP + phosphate <-> glycine + ATP + 5-phosphonato-D-ribosylaminium(1-)  (intracellular)
   Genes: purD [Sde_0805] or MetaCyc_GI2M_810_MONOMER
   KEGG R04144

44. 5'-Inosinate phosphoribohydrolase, EC 3.2.2.12
   hypoxanthine + D-ribose 5-phosphate <-> IMP(2-) + H2O  (intracellular)
   Genes: SDE_RS09370 [Sde_1792]
   KEGG R01128

45. XMP:pyrophosphate phosphoribosyltransferase, EC 2.4.2.22, 2.4.2.8
   9H-xanthine + 5-phosphoribosyl diphosphate <-> diphosphate(3-) + 5'-xanthylate(2-)  (intracellular)
   Genes: SDE_RS09370 [Sde_1792]
   KEGG R02142

46. GMP:diphosphate 5-phospho-alpha-D-ribosyltransferase, EC 2.4.2.22, 2.4.2.7, 2.4.2.8
   guanine + 5-phosphoribosyl diphosphate <-> diphosphate(3-) + GMP(3-)  (intracellular)
   Genes: SDE_RS09370 [Sde_1792] or MetaCyc_GI2M_1822_MONOMER
   KEGG R01229

47. Guanosine 5'-monophosphate phosphohydrolase, EC 3.1.3.1, 3.1.3.2, 3.1.3.25, 3.1.3.31, 3.1.3.5, 3.1.3.6, 3.6.1.11
   guanosine + phosphate <-> GMP(3-) + H2O  (intracellular)
   Genes: SDE_RS08715 [Sde_1665]
   KEGG R01227

48. GTP diphosphohydrolase (diphosphate-forming), EC 3.5.4.25, 3.6.1.19, 3.6.1.55, 3.6.1.8, 3.6.1.9
   H2O + GTP <-> H(+) + diphosphate(3-) + GMP(3-)  (intracellular)
   Genes: mazG [Sde_2237] or rdgB [Sde_3647]
   KEGG R00426

49. ATP:sulfate adenylyltransferase, EC 2.7.7.4
   H(+) + ATP + sulfate <-> diphosphate(3-) + adenosine 5'-phosphosulfate  (intracellular)
   Genes: cysN [Sde_2143] or cysD [Sde_2145] or MetaCyc_GI2M_2180_MONOMER or MetaCyc_GI2M_2182_MONOMER
   KEGG R00529

50. ATP:adenylylsulfate 3'-phosphotransferase, EC 2.7.1.25
   H(+) + 3'-phosphoadenosine-5'-phosphosulfate + ADP <-> adenosine 5'-phosphosulfate + ATP  (intracellular)
   Genes: cysC [Sde_2136] or cysQ [Sde_3622] or MetaCyc_GI2M_2173_MONOMER
   KEGG R00509

51. XTP pyrophosphohydrolase, EC 3.6.1.-, 3.6.1.19
   H(+) + diphosphate(3-) + 5'-xanthylate(2-) <-> XTP(3-) + H2O  (intracellular)
   Genes: rdgB [Sde_3647]
   KEGG R02720

52. ATP diphosphohydrolase (diphosphate-forming), EC 3.6.1.8, 6.5.1.1, 6.5.1.3
   H2O + ATP <-> H(+) + diphosphate(3-) + AMP  (intracellular)
   Genes: mazG [Sde_2237]
   KEGG R00087

53. 2'-Deoxyinosine-5'-triphosphate pyrophosphohydrolase, EC 3.6.1.-, 3.6.1.19
   dITP + H2O <-> H(+) + diphosphate(3-) + dIMP  (intracellular)
   Genes: rdgB [Sde_3647]
   KEGG R03531

54. GTP diphosphate-lyase (cyclizing; 3',5'-cyclic-GMP-forming), EC 4.6.1.1, 4.6.1.2
   diphosphate(3-) + 3',5'-cyclic GMP(1-) <-> GTP  (intracellular)
   Genes: SDE_RS18810 [Sde_3600] or MetaCyc_GI2M_54_MONOMER or MetaCyc_GI2M_1155_MONOMER
   KEGG R00434

55. AMP:diphosphate phospho-D-ribosyltransferase, EC 2.4.2.7, 2.4.2.8
   adenine + 5-phosphoribosyl diphosphate <-> diphosphate(3-) + AMP  (intracellular)
   KEGG R00190

56. guanosine-3',5'-bis(diphosphate) 3'-diphosphohydrolase, EC 3.1.7.2
   H(+) + guanosine 3',5'-bis(diphosphate) + H2O <-> diphosphate(3-) + GDP(2-)  (intracellular)
   Genes: MetaCyc_GI2M_3747_MONOMER
   KEGG R00336

57. ATP:GDP phosphotransferase, EC 2.7.4.6, 2.7.4.8
   H(+) + GTP + ADP <-> ATP + GDP(2-)  (intracellular)
   Genes: ndk [Sde_1430] or pyk [Sde_1308] or MetaCyc_GI2M_1452_MONOMER
   KEGG R00330

58. GTP phosphohydrolase, EC 3.6.1.15, 3.6.1.3, 3.6.1.5, 3.6.5.-, 3.6.5.1, 3.6.5.2, 3.6.5.3, 3.6.5.4, 3.6.5.5, 3.6.5.6, 3.6.5.n1
   H(+) + H2O + GTP <-> H(+) + GDP(2-) + phosphate  (intracellular)
   Genes: MetaCyc_GI2M_940_MONOMER or MetaCyc_GI2M_942_MONOMER or MetaCyc_GI2M_1021_MONOMER or MetaCyc_GI2M_2010_MONOMER or MetaCyc_GI2M_2722_MONOMER
   KEGG R00335

59. Xanthosine 5'-phosphate phosphohydrolase, EC 3.1.3.5
   H2O + 5'-xanthylate(2-) <-> xanthosine + phosphate  (intracellular)
   Genes: SDE_RS08715 [Sde_1665]
   KEGG R02719

60. ATP:D-ribose-5-phosphate diphosphotransferase, EC 2.7.6.1
   H(+) + AMP + 5-phosphoribosyl diphosphate <-> ATP + D-ribose 5-phosphate  (intracellular)
   Genes: SDE_RS17040 [Sde_3256] or MetaCyc_GI2M_3305_MONOMER
   KEGG R01049

61. D-Ribose 1,5-phosphomutase, EC 5.4.2.2, 5.4.2.7
   alpha-D-ribose 1-phosphate(2-) <-> D-ribose 5-phosphate  (intracellular)
   Genes: pgm [Sde_1254] or SDE_RS19205 [Sde_3676]
   KEGG R01057

62. ADP-ribose ribophosphohydrolase, EC 3.6.1.-, 3.6.1.13, 3.6.1.21, 3.6.1.53
   H2O + ADP-D-ribose <-> 2 H(+) + AMP + D-ribose 5-phosphate  (intracellular)
   Genes: SDE_RS01955 [Sde_0370] or nudE [Sde_3623] or MetaCyc_GI2M_374_MONOMER or MetaCyc_GI2M_3673_MONOMER
   KEGG R01054

63. 1-(5'-Phosphoribosyl)-5-amino-4-(N-succinocarboxamide)-imidazole AMP-lyase, EC 4.3.2.2
   (2S)-2-[5-amino-1-(5-O-phosphonato-beta-D-ribosyl)imidazole-4-carboxamido]succinate <-> 5-amino-1-(5-phospho-D-ribosyl)imidazole-4-carboxamide(2-) + fumarate(2-)  (intracellular)
   Genes: purB [Sde_1675] or MetaCyc_GI2M_1670_MONOMER or MetaCyc_GI2M_1703_MONOMER
   KEGG R04559

64. 1-(5-Phosphoribosyl)-5-amino-4-carboxyimidazole:L-aspartate ligase (ADP-forming), EC 6.3.2.6
   H(+) + (2S)-2-[5-amino-1-(5-O-phosphonato-beta-D-ribosyl)imidazole-4-carboxamido]succinate + ADP + phosphate <-> ATP + L-aspartate(1-) + 5-amino-1-(5-phosphonato-D-ribosyl)imidazole-4-carboxylate  (intracellular)
   Genes: SDE_RS03570 [Sde_0669] or MetaCyc_GI2M_673_MONOMER
   KEGG R04591

65. 5-carboxyamino-1-(5-phospho-D-ribosyl)imidazole carboxymutase, EC 5.4.99.18
   5-amino-1-(5-phosphonato-D-ribosyl)imidazole-4-carboxylate <-> 5-carboxylatoamino-1-(5-O-phosphonato-D-ribosyl)imidazole(3-)  (intracellular)
   Genes: purE [Sde_2803] or MetaCyc_GI2M_2851_MONOMER
   KEGG R07405

66. ATP:ADP phosphatransferase, EC 2.4.2.12, 2.7.4.6, 3.6.4.10
   ATP + ADP <-> ATP + ADP  (intracellular)
   Genes: ndk [Sde_1430] or pyk [Sde_1308]
   KEGG R00124

67. ATP:AMP phosphotransferase, EC 2.7.4.3
   AMP + ATP <-> 2 ADP  (intracellular)
   Genes: adk [Sde_2235] or MetaCyc_GI2M_2239_MONOMER or MetaCyc_GI2M_2273_MONOMER
   KEGG R00127

68. ATP:IDP phosphotransferase, EC 2.7.4.6
   H(+) + ATP + IDP <-> ITP(3-) + ADP  (intracellular)
   Genes: ndk [Sde_1430]
   KEGG R00722

69. guanosine 3'-diphosphate 5'-triphosphate 5'-phosphohydrolase, EC 3.6.1.11, 3.6.1.40
   2 H(+) + guanosine 3',5'-bis(diphosphate) + phosphate <-> H(+) + guanosine 3'-diphosphate 5'-triphosphate + H2O  (intracellular)
   Genes: SDE_RS09770 [Sde_1861] or MetaCyc_GI2M_1891_MONOMER
   KEGG R03409

70. ATP:GTP 3'-diphosphotransferase, EC 2.7.6.5
   H(+) + AMP + guanosine 3'-diphosphate 5'-triphosphate <-> ATP + GTP  (intracellular)
   Genes: relA [Sde_2238] or SDE_RS19315 [Sde_3697] or MetaCyc_GI2M_2276_MONOMER or MetaCyc_GI2M_3747_MONOMER
   KEGG R00429

71. P1,P4-bis(5'-adenosyl)-tetraphosphate nucleotidebisphosphohydrolase, EC 3.6.1.41
   2 H(+) + 2 ADP <-> P(1),P(4)-bis(5'-adenosyl) tetraphosphate(4-) + H2O  (intracellular)
   Genes: SDE_RS03910 [Sde_0735] or MetaCyc_GI2M_740_MONOMER
   KEGG R00125

72. 2',3'-Cyclic GMP 3'-nucleotidohydrolase, EC 3.1.4.16
   H2O + 2',3'-cyclic GMP <-> H(+) + 3'-GMP  (intracellular)
   Genes: SDE_RS04135 [Sde_0780]
   KEGG R05135

73. 2',3'-Cyclic AMP 3'-nucleotidohydrolase, EC 3.1.4.16
   H2O + 2',3'-cyclic AMP <-> H(+) + 3'-AMP  (intracellular)
   Genes: SDE_RS04135 [Sde_0780]
   KEGG R03537

74. ATP phosphohydrolase, EC 3.6.3.6
   H2O + ATP <-> H(+) + ADP + phosphate  (intracellular)
   Genes: mazG [Sde_2237] or MetaCyc_GI2M_155_MONOMER or MetaCyc_GI2M_197_MONOMER or MetaCyc_GI2M_198_MONOMER or MetaCyc_GI2M_387_MONOMER or MetaCyc_GI2M_764_MONOMER or MetaCyc_GI2M_1103_MONOMER or MetaCyc_GI2M_1130_MONOMER or MetaCyc_GI2M_1152_MONOMER or MetaCyc_GI2M_1440_MONOMER or MetaCyc_GI2M_1682_MONOMER or MetaCyc_GI2M_1752_MONOMER or MetaCyc_GI2M_1776_MONOMER or MetaCyc_GI2M_1974_MONOMER or MetaCyc_GI2M_2033_MONOMER or MetaCyc_GI2M_2170_MONOMER or MetaCyc_GI2M_2189_MONOMER or MetaCyc_GI2M_2799_MONOMER or MetaCyc_GI2M_2938_MONOMER or MetaCyc_GI2M_3193_MONOMER or MetaCyc_GI2M_3462_MONOMER or MetaCyc_GI2M_3541_MONOMER or MetaCyc_GI2M_3613_MONOMER or MetaCyc_GI2M_3627_MONOMER
   KEGG R00086

75. ATP:dIDP phosphotransferase, EC 2.7.4.6
   dIDP + ATP <-> dITP + ADP  (intracellular)
   Genes: ndk [Sde_1430]
   KEGG R03530

76. ATP:adenosine 5'-phosphotransferase, EC 2.7.1.20, 2.7.1.74
   H(+) + AMP + ADP <-> adenosine + ATP  (intracellular)
   Genes: SDE_RS08715 [Sde_1665]
   KEGG R00185

77. Adenosine 5'-monophosphate phosphohydrolase, EC 3.1.3.1, 3.1.3.2, 3.1.3.31, 3.1.3.5, 3.1.3.6, 3.6.1.11, 3.6.1.5, 3.6.1.9
   adenosine + phosphate <-> AMP + H2O  (intracellular)
   Genes: SDE_RS08715 [Sde_1665]
   KEGG R00183

78. Adenosine:phosphate alpha-D-ribosyltransferase, EC 2.4.2.1, 2.4.2.28
   adenosine + phosphate <-> adenine + alpha-D-ribose 1-phosphate(2-)  (intracellular)
   KEGG R01561

79. guanosine:phosphate alpha-D-ribosyltransferase, EC 2.4.2.1, 2.4.2.15
   guanine + alpha-D-ribose 1-phosphate(2-) <-> guanosine + phosphate  (intracellular)
   Genes: MetaCyc_GI2M_1823_MONOMER
   KEGG R02147

Genes: pyk, ndk, MetaCyc_GI2M_1293_MONOMER, MetaCyc_GI2M_1328_MONOMER, SDE_RS17040, MetaCyc_GI2M_3305_MONOMER, pgm, SDE_RS19205, SDE_RS12860, SDE_RS12865, SDE_RS18095, purF, MetaCyc_GI2M_2074_MONOMER, MetaCyc_GI2M_2109_MONOMER, purD, MetaCyc_GI2M_810_MONOMER, purN, purH, MetaCyc_GI2M_899_MONOMER, purM, MetaCyc_GI2M_900_MONOMER, MetaCyc_GI2M_811_MONOMER, purB, MetaCyc_GI2M_1670_MONOMER, MetaCyc_GI2M_1703_MONOMER, SDE_RS03570, MetaCyc_GI2M_673_MONOMER, pnp, SDE_RS18810, MetaCyc_GI2M_1398_MONOMER, MetaCyc_GI2M_3650_MONOMER, rpoB, rpoC, SDE_RS05180, rpoZ, dnaN, polA, dnaE, dnaX, SDE_RS07185, SDE_RS08650, dnaQ, holA, SDE_RS17835, MetaCyc_GI2M_1452_MONOMER, MetaCyc_GI2M_2496_MONOMER, MetaCyc_GI2M_2497_MONOMER, MetaCyc_GI2M_3510_MONOMER, adk, MetaCyc_GI2M_2239_MONOMER, MetaCyc_GI2M_2273_MONOMER, SDE_RS13930, MetaCyc_GI2M_2706_MONOMER, SDE_RS08715, guaB, MetaCyc_GI2M_1481_MONOMER, guaA, MetaCyc_GI2M_1482_MONOMER, SDE_RS09370, MetaCyc_GI2M_1822_MONOMER, gmk, MetaCyc_GI2M_3712_MONOMER, MetaCyc_GI2M_3745_MONOMER, ureA, SDE_RS01175, ureC, MetaCyc_GI2M_187_MONOMER, MetaCyc_GI2M_188_MONOMER, MetaCyc_GI2M_189_MONOMER, MetaCyc_GI2M_220_MONOMER, MetaCyc_GI2M_221_MONOMER, MetaCyc_GI2M_222_MONOMER, SDE_RS09770, MetaCyc_GI2M_1891_MONOMER, relA, SDE_RS19315, MetaCyc_GI2M_2276_MONOMER, MetaCyc_GI2M_3747_MONOMER, SDE_RS03910, MetaCyc_GI2M_740_MONOMER, cysN, cysD, MetaCyc_GI2M_2180_MONOMER, MetaCyc_GI2M_2182_MONOMER, cysC, cysQ, MetaCyc_GI2M_2173_MONOMER, purL, MetaCyc_GI2M_1500_MONOMER, mazG, rdgB, SDE_RS04135, MetaCyc_GI2M_155_MONOMER, MetaCyc_GI2M_197_MONOMER, MetaCyc_GI2M_198_MONOMER, MetaCyc_GI2M_387_MONOMER, MetaCyc_GI2M_764_MONOMER, MetaCyc_GI2M_1103_MONOMER, MetaCyc_GI2M_1130_MONOMER, MetaCyc_GI2M_1152_MONOMER, MetaCyc_GI2M_1440_MONOMER, MetaCyc_GI2M_1682_MONOMER, MetaCyc_GI2M_1752_MONOMER, MetaCyc_GI2M_1776_MONOMER, MetaCyc_GI2M_1974_MONOMER, MetaCyc_GI2M_2033_MONOMER, MetaCyc_GI2M_2170_MONOMER, MetaCyc_GI2M_2189_MONOMER, MetaCyc_GI2M_2799_MONOMER, MetaCyc_GI2M_2938_MONOMER, MetaCyc_GI2M_3193_MONOMER, MetaCyc_GI2M_3462_MONOMER, MetaCyc_GI2M_3541_MONOMER, MetaCyc_GI2M_3613_MONOMER, MetaCyc_GI2M_3627_MONOMER, SDE_RS01955, nudE, MetaCyc_GI2M_374_MONOMER, MetaCyc_GI2M_3673_MONOMER, MetaCyc_GI2M_54_MONOMER, MetaCyc_GI2M_1155_MONOMER, SDE_RS14670, MetaCyc_GI2M_2850_MONOMER, purE, MetaCyc_GI2M_2851_MONOMER, MetaCyc_GI2M_1823_MONOMER, MetaCyc_GI2M_940_MONOMER, MetaCyc_GI2M_942_MONOMER, MetaCyc_GI2M_1021_MONOMER, MetaCyc_GI2M_2010_MONOMER, MetaCyc_GI2M_2722_MONOMER